Fructose and mannose metabolism in Campylobacter jejuni subsp jejuni 2008 988
Subsystem of AGORA2 Campylobacter jejuni subsp jejuni 2008 988, a genome-scale metabolic model of Campylobacter jejuni subsp jejuni 2008 988, version 2.01. It holds 7 reactions and 10 genes.

- D-Fructose 1-phosphate ⇌ Dihydroxyacetone phosphate + D-Glyceraldehyde in the cytosol. D-Fructose 1-Phosphate D-Glyceraldehyde-3-Phosphate-Lyase (EC 4.1.2.13), encoded by CJE154_RS02135. Rhea 30854; KEGG R02568; MetaNetX MNXR99460.
- ATP + D-Glyceraldehyde → ADP + Glyceraldehyde 3-phosphate + proton in the cytosol. Triokinase (EC 2.7.1.28), encoded by CJE154_RS02710. KEGG R01059; MetaNetX MNXR104940.
- GDP-alpha-D-mannose(2-) → GDP-4-dehydro-6-deoxy-alpha-D-mannose(2-) + Water in the cytosol. GDP-D-Mannose Dehydratase (EC 4.2.1.47), encoded by CJE154_RS06640 or WP_002896840.1. Rhea 23823; KEGG R00888; MetaNetX MNXR100377.
- GDP-4-dehydro-6-deoxy-alpha-D-mannose(2-) + proton + Nicotinamide adenine dinucleotide phosphate - reduced → GDP-L-fucose(2-) + Nicotinamide adenine dinucleotide phosphate in the cytosol. GDP-L-Fucose Synthase (EC 1.1.1.271), encoded by CJE154_RS06645. Rhea 18888; KEGG R05692; MetaNetX MNXR100108.
- D-Mannose 1-phosphate ⇌ D-Mannose 6-phosphate in the cytosol. Phosphomannomutase (EC 5.4.2.8), encoded by CJE154_RS06835. Rhea 11143; KEGG R01818; MetaNetX MNXR101729.
- Water + Nicotinamide adenine dinucleotide + Salicylaldehyde ⇌ 2 proton + Nicotinamide adenine dinucleotide - reduced + Salicylic acid, o-Hydroxybenzoic acid in the cytosol. salicylaldehyde:NAD+ oxidoreductase, encoded by CJE154_RS01425 or WP_002868665.1.
- D-glucose ⇌ D-Fructose in the cytosol. xylose isomerase (EC 5.3.1.5), encoded by CJE154_RS01000 or WP_002895945.1. MetaNetX MNXR93649.

Genes: CJE154_RS02135, CJE154_RS06645, CJE154_RS06640, WP_002896840.1, CJE154_RS06835, CJE154_RS01425, WP_002868665.1, CJE154_RS02710, CJE154_RS01000, WP_002895945.1